# Cardiolipin Biosynthesis CL(20:4(5Z,8Z,11Z,14Z)/22:5(7Z,10Z,13Z,16Z,19Z)/14:0/18:0) (SMP0254831)

Organism: Homo sapiens
Category: Metabolite Pathway / Metabolic

## Summary
Cardiolipin (CL) is an important component of the inner mitochondrial membrane where it constitutes about 20% of the total lipid composition. It is essential for the optimal function of numerous enzymes that are involved in mitochondrial energy metabolism (Wikipedia). Cardiolipin biosynthesis occurs mainly in the mitochondria, but there also exists an alternative synthesis route for CDP-diacylglycerol that takes place in the endoplasmic reticulum. This second route may supplement this pathway. All membrane-localized enzymes are coloured dark green in the image. First, dihydroxyacetone phosphate (or glycerone phosphate) from glycolysis is used by the cytosolic enzyme glycerol-3-phosphate dehydrogenase [NAD(+)] to synthesize sn-glycerol 3-phosphate. Second, the mitochondrial outer membrane enzyme glycerol-3-phosphate acyltransferase esterifies an acyl-group to the sn-1 position of sn-glycerol 3-phosphate to form 1-acyl-sn-glycerol 3-phosphate (lysophosphatidic acid or LPA). Third, the enzyme 1-acyl-sn-glycerol-3-phosphate acyltransferase converts LPA into phosphatidic acid (PA or 1,2-diacyl-sn-glycerol 3-phosphate) by esterifying an acyl-group to the sn-2 position of the glycerol backbone. PA is then transferred to the inner mitochondrial membrane to continue cardiolipin synthesis. Fourth, magnesium-dependent phosphatidate cytidylyltransferase catalyzes the conversion of PA into CDP-diacylglycerol. Fifth, CDP-diacylglycerol--glycerol-3-phosphate 3-phosphatidyltransferase synthesizes phosphatidylglycerophosphate (PGP). Sixth, phosphatidylglycerophosphatase and protein-tyrosine phosphatase dephosphorylates PGP to form phosphatidylglycerol (PG). Last, cardiolipin synthase catalyzes the synthesis of cardiolipin by transferring a phosphatidyl group from a second CDP-diacylglycerol to PG. It requires a divalent metal cation cofactor.

## Reactions among these elements
1. Dihydroxyacetone phosphate + NADH => Glycerol 3-phosphate + NAD; enzyme: Glycerol-3-phosphate dehydrogenase [NAD(+)], cytoplasmic (GPD1)
2. Arachidonyl-CoA + Glycerol 3-phosphate => Coenzyme A + LysoPA(20:4(5Z,8Z,11Z,14Z)/0:0); enzyme: Glycerol-3-phosphate acyltransferase (GPAM)
3. LysoPA(20:4(5Z,8Z,11Z,14Z)/0:0) + Clupanodonoyl-CoA => PA(20:4(5Z,8Z,11Z,14Z)/22:5(7Z,10Z,13Z,16Z,19Z)) + Coenzyme A; enzyme: 1-Acyl-sn-glycerol-3-phosphate acyltransferase epsilon (AGPAT5)
4. Cytidine triphosphate + PA(20:4(5Z,8Z,11Z,14Z)/22:5(7Z,10Z,13Z,16Z,19Z)) => Pyrophosphate + CDP-DG(20:4(5Z,8Z,11Z,14Z)/22:5(7Z,10Z,13Z,16Z,19Z)); enzyme: Phosphatidate cytidylyltransferase 2 (CDS2)
5. CDP-DG(20:4(5Z,8Z,11Z,14Z)/22:5(7Z,10Z,13Z,16Z,19Z)) + Glycerol 3-phosphate => PGP(20:4(5Z,8Z,11Z,14Z)/22:5(7Z,10Z,13Z,16Z,19Z)) + Cytidine monophosphate; enzyme: CDP-diacylglycerol--glycerol-3-phosphate 3-phosphatidyltransferase, mitochondrial (PGS1)

## Proteins
Glycerol-3-phosphate dehydrogenase [NAD(+)], cytoplasmic (GPD1, P21695); 1-Acyl-sn-glycerol-3-phosphate acyltransferase epsilon (AGPAT5, Q9NUQ2); Phosphatidate cytidylyltransferase 2 (CDS2, O95674); CDP-diacylglycerol--glycerol-3-phosphate 3-phosphatidyltransferase, mitochondrial (PGS1, Q32NB8); Phosphatidylglycerophosphatase and protein-tyrosine phosphatase 1 (PTPMT1, Q8WUK0); Cardiolipin synthase (CRLS1, Q9UJA2); Glycerol-3-phosphate acyltransferase

## Genes in the diagram
GPAM

## Metabolites
Arachidonyl-CoA; CDP-DG(14:0/18:0); CDP-DG(20:4(5Z,8Z,11Z,14Z)/22:5(7Z,10Z,13Z,16Z,19Z)); Clupanodonoyl-CoA; Coenzyme A; Cytidine monophosphate; Cytidine triphosphate; Dihydroxyacetone phosphate; Glycerol 3-phosphate; Hydrogen Ion; LysoPA(20:4(5Z,8Z,11Z,14Z)/0:0); NAD; NADH; PA(20:4(5Z,8Z,11Z,14Z)/22:5(7Z,10Z,13Z,16Z,19Z)); PG(16:0/16:0); PGP(20:4(5Z,8Z,11Z,14Z)/22:5(7Z,10Z,13Z,16Z,19Z)); Phosphate; Pyrophosphate; Water

## References
PMID 16678169, PMID 21173190, PMID 22409430, PMID 16460752, PMID 24549054, PMID 7772607, PMID 14702039, PMID 17974005